Nicotinate and nicotinamide metabolism in Levilactobacillus parabrevis
Subsystem of Lactobacillus parabrevis strain LMG 11984 (Tjmoutinho/Lactobacillus), a genome-scale metabolic model of Levilactobacillus parabrevis. It holds 11 reactions and 12 genes.
The model file names no subsystems; reactions are grouped by the subsystem or pathway that their identifiers have in BiGG, VMH, KEGG or MetaCyc, so a group may be only a fragment of its pathway.

1. N-Ribosylnicotinamide:orthophosphate ribosyltransferase, EC 2.4.2.1
   Phosphate + N-Ribosylnicotinamide <=> H+ + Nicotinamide + Ribose 1-phosphate  (cytosol)
   Genes: 357278_._3_._peg_._920 or 357278_._3_._peg_._1109

2. Nicotinamide amidohydrolase, EC 3.5.1.19, 3.5.1.4
   H2O + Nicotinamide => NH3 + Niacin  (cytosol)
   Genes: 357278_._3_._peg_._41

3. Nicotinate D-ribonucleoside:orthophosphate ribosyltransferase, EC 2.4.2.1
   Phosphate + Nicotinate D-ribonucleoside <=> H+ + Niacin + Ribose 1-phosphate  (cytosol)
   Genes: 357278_._3_._peg_._920

4. Nicotinate D-ribonucleotide:diphosphate phosphoribosyltransferase, EC 2.4.2.11
   PPi + Nicotinate ribonucleotide <=> PRPP + Niacin  (cytosol)
   Genes: 357278_._3_._peg_._1476

5. Nicotinate-nucleotide:pyrophosphate phosphoribosyltransferase (carboxylating), EC 2.4.2.19
   H+ + PRPP + Quinolinate => CO2 + PPi + Nicotinate ribonucleotide  (cytosol)
   Genes: 357278_._3_._peg_._908

6. ATP:nicotinamide-nucleotide adenylyltransferase, EC 2.7.7.1, 2.7.7.18
   ATP + Nicotinate ribonucleotide <=> PPi + Deamido-NAD  (cytosol)
   Genes: 357278_._3_._peg_._1565 or 357278_._3_._peg_._1565

7. deamido-NAD+:ammonia ligase (AMP-forming), EC 6.3.1.5, 6.3.5.1
   ATP + NH3 + Deamido-NAD => NAD + PPi + AMP + 2 H+  (cytosol)
   Genes: 357278_._3_._peg_._1475

8. NADPH:NAD+ oxidoreductase (B-specific), EC 1.6.1.1, 1.6.1.2, 1.6.1.3
   NAD + NADPH <=> NADH + NADP  (cytosol)
   Genes: (357278_._3_._peg_._336 or 357278_._3_._peg_._337) or 357278_._3_._peg_._335

9. ATP:N-ribosylnicotinamide 5'-phosphotransferase, EC 2.7.1.22
   ATP + N-Ribosylnicotinamide <=> ADP + H+ + Nicotinamide ribonucleotide  (cytosol)
   Genes: 357278_._3_._peg_._2174

10. ATP:nicotinamide-nucleotide adenylyltransferase, EC 2.7.7.1, 2.7.7.18
   ATP + Nicotinamide ribonucleotide <=> NAD + PPi  (cytosol)
   Genes: 357278_._3_._peg_._1565

11. ATP:NAD+ 2'-phosphotransferase, EC 2.7.1.23
   ATP + NAD <=> NADP + ADP + H+  (cytosol)
   Genes: 357278_._3_._peg_._500